AGORA2 Lactobacillus plantarum subsp plantarum ST III: Arginine and proline metabolism
Organism: Lactobacillus plantarum subsp plantarum ST III
24 reactions and 36 genes.
Reactions are grouped by the subsystem they have in other AGORA2 strains.

1. 1-Pyrroline-4-hydroxy-2-carboxylate aminohydrolase (decyclizing) (1P4H2CBXLAH), EC 3.5.4.22
   1-Pyrroline-4-hydroxy-2-carboxylate + H2O + H+ <=> 2,5-Dioxopentanoate + Ammonium  (cytoplasm)
   Genes: LPST_RS05845
   MetaNetX MNXR93752

2. 5-deoxyadenosine nuclosidase (5DOAN)
   5-Deoxyadenosine + H2O => 5-deoxyribose + Adenine  (cytoplasm)

3. N-acetylornithine carbamoyltransferase (ACOCT), EC 2.1.3.9
   N(2)-acetyl-L-ornithine + Carbamoyl phosphate => N-Acetyl-L-citrulline + phosphate  (cytoplasm)
   Genes: WP_013355342.1 or LPST_RS14470 or WP_013356049.1 or LPST_RS04340
   MetaNetX MNXR8742

4. acetylornithine transaminase (ACOTA), EC 2.6.1.11
   N(2)-acetyl-L-ornithine + 2-Oxoglutarate <=> 2-acetamido-5-oxopentanoate + L-glutamate  (cytoplasm)
   Genes: 889932.4.434_7.peg
   MetaNetX MNXR30610

5. glutamate 5-kinase (GLU5K), EC 2.7.2.11
   ATP + L-glutamate => ADP + L-Glutamate 5-phosphate  (cytoplasm)
   Genes: 889932.4.15.peg
   MetaNetX MNXR32778

6. Glutamate-5-semialdehyde dehydrogenase, reversible (G5SDr), EC 1.2.1.41
   L-Glutamate 5-phosphate + H+ + NADPH <=> L-Glutamate 5-semialdehyde + NADP+ + phosphate  (cytoplasm)
   Genes: 889932.4.16.peg
   MetaNetX MNXR2454

7. ornithine transacetylase (ORNTAC), EC 2.3.1.35
   N(2)-acetyl-L-ornithine + L-glutamate <=> N-acetyl-L-glutamate(2-) + Ornithine  (cytoplasm)
   Genes: 889932.4.1578_17.peg or 889932.4.2389_17.peg
   MetaNetX MNXR32051

8. acetylglutamate kinase (ACGK), EC 2.7.2.8
   N-acetyl-L-glutamate(2-) + ATP => N-acetyl-L-gamma-glutamyl phosphate(3-) + ADP  (cytoplasm)
   Genes: 889932.4.435_19_1.peg
   MetaNetX MNXR382

9. L-Arginine:glycine amidinotransferase (ARGAMDTR)
   4-Aminobutanoate + L-arginine <=> 4-Guanidinobutanoate + Ornithine  (cytoplasm)
   Genes: LPST_RS10765 or WP_011101847.1 or LPST_RS14475

10. Adenosylmethionine Decarboxylase (ADMDC), EC 4.1.1.50
   S-Adenosyl-L-methionine + H+ => S-Adenosylmethioninamine + CO2  (cytoplasm)
   Rhea 15984; KEGG R00178; MetaNetX MNXR95455

11. amidase (AMID), EC 3.5.1.4
   4-Guanidinobutanamide + H2O => 4-Guanidinobutanoate + Ammonium  (cytoplasm)
   Genes: LPST_RS01770
   MetaNetX MNXR81677

12. amidase (AMID2), EC 3.5.1.4
   H2O + 2-Phenylacetamide => Ammonium + phenylacetate  (cytoplasm)
   Genes: LPST_RS01770
   MetaNetX MNXR81678

13. amidase (AMID4), EC 3.5.1.4
   Acetamide + H2O => Acetate + Ammonium  (cytoplasm)
   Genes: LPST_RS01770
   MetaNetX MNXR81680

14. amidase (AMID5), EC 3.5.1.4
   Acrylamide + H2O => acrylate + Ammonium  (cytoplasm)
   Genes: LPST_RS01770
   MetaNetX MNXR81681

15. Creatinine iminohydrolase (CRTNIH)
   creatinine + H2O + H+ <=> N-Methylhydantoin + Ammonium  (cytoplasm)
   Genes: LPST_RS05855

16. L-Erythro-4-Hydroxyglutamate:2-Oxoglutarate Aminotransferase (EHGLAT), EC 2.6.1.1
   2-Oxoglutarate + erythro-4-hydroxy-L-glutamate(1-) => 4-hydroxy-2-oxoglutarate(2-) + L-glutamate  (cytoplasm)
   Genes: LPST_RS05730 or LPST_RS05720 or LPST_RS11970 or LPST_RS03405 or WP_013355965.1 or LPST_RS11070 or LPST_RS06995 or LPST_RS05200 or LPST_RS11350 or LPST_RS11065 or C7M33_RS13670
   MetaNetX MNXR33771

17. gamma-glutamyl-gamma aminobutyric acid dehydrogenase (GGGABADr), EC 1.2.1.-
   gamma-glutamyl-gamma-butyraldehyde + H2O + NADP+ <=> gamma-glutamyl-gamma aminobutyric acid + 2 H+ + NADPH  (cytoplasm)
   Genes: C7M33_RS01970 or LPST_RS10655
   MetaNetX MNXR2598

18. Gamma-glutamyl-gamma aminobutyric acid dehydrogenase, NAD (GGGABARr), EC 1.2.1.-
   gamma-glutamyl-gamma-butyraldehyde + H2O + NAD+ <=> gamma-glutamyl-gamma aminobutyric acid + 2 H+ + NADH  (cytoplasm)
   Genes: LPST_RS10655 or C7M33_RS01970
   MetaNetX MNXR85589

19. S-Adenosyl-L-methionine:[myelin-basic-protein]-arginine N-omega methyltransferase (MBPAOMT)
   S-Adenosyl-L-methionine + [Myeline basic protein] L-arginine <=> S-Adenosyl-L-homocysteine + H+ + [Myeline basic protein] N(omega)-methyl-L-arginine  (cytoplasm)
   Genes: WP_013355834.1

20. methylthioadenosine nucleosidase (MTAN), EC 3.2.2.16
   5-Methylthioadenosine + H2O => 5-Methylthio-D-ribose + Adenine  (cytoplasm)
   Genes: LPST_RS08980 and LPST_RS08980
   MetaNetX MNXR3638

21. L-ProlineNADP+ 5-oxidoreductase (P5CRyr), EC 1.5.1.2
   NADP+ + L-proline <=> 1-Pyrroline-5-carboxylate + 2 H+ + NADPH  (cytoplasm)
   Genes: WP_003640895.1 or LPST_RS02320
   MetaNetX MNXR7299

22. L-ProlineNAD+ 5-Oxidoreductase (PRO1x), EC 1.5.1.2, 1.5.99.8
   NAD+ + L-proline => 1-Pyrroline-5-carboxylate + 2 H+ + NADH  (cytoplasm)
   Genes: LPST_RS02320 or WP_003640895.1
   Rhea 14108; KEGG R01248; MetaNetX MNXR102303

23. Spermidine:putrescine 4-aminobutyltransferase (PSCNABT)
   Putrescine + Spermidine <=> trimethylenediaminium + Homospermidine  (cytoplasm)
   Genes: WP_013355804.1 or LPST_RS10880 or WP_003642732.1

24. Putrescine:putrescine 4-aminobutyltransferase (ammonia-forming) (PTRCABT)
   2 Putrescine <=> Homospermidine + Ammonium  (cytoplasm)
   Genes: WP_013355804.1 or LPST_RS10880

Genes: LPST_RS05845, 889932.4.435_19_1.peg, WP_013355342.1, LPST_RS14470, WP_013356049.1, LPST_RS04340, 889932.4.434_7.peg, LPST_RS01770, LPST_RS10765, WP_011101847.1, LPST_RS14475, LPST_RS05855, LPST_RS05730, LPST_RS05720, LPST_RS11970, LPST_RS03405, WP_013355965.1, LPST_RS11070, LPST_RS06995, LPST_RS05200, LPST_RS11350, LPST_RS11065, C7M33_RS13670, 889932.4.16.peg, C7M33_RS01970, LPST_RS10655, 889932.4.15.peg, WP_013355834.1, LPST_RS08980, 889932.4.1578_17.peg, 889932.4.2389_17.peg, WP_003640895.1, LPST_RS02320, WP_013355804.1, LPST_RS10880, WP_003642732.1